One subsystem of SRR9220267.asm1 (Gibbons-Lab/2021_microbiome_course_data), a genome-scale metabolic model of an organism or community that the file does not name: 60 reactions and 118 genes.
The model file names no subsystems; reactions are grouped by the subsystem or pathway that their identifiers have in BiGG, VMH, KEGG or MetaCyc, so a group may be only a fragment of its pathway.

1. ATP synthase (four protons for one ATP) (periplasm), EC 3.6.3.14
   ADP [cytosol] + 4 H+ [periplasm] + Phosphate [cytosol] <-> ATP [cytosol] + H2O [cytosol] + 3 H+ [cytosol]
   Genes: (k141_256_10 and k141_256_11 and k141_256_12 and k141_256_13 and k141_256_14 and k141_256_15 and k141_256_16 and k141_256_9) or (k141_256_10 and k141_256_11 and k141_256_12 and k141_256_13 and k141_256_14 and k141_256_15 and k141_256_16 and k141_256_8 and k141_256_9)

2. Calcium transport via ABC system, EC 3.6.3.8
   ATP [cytosol] + Calcium [extracellular space] + H2O [cytosol] -> ADP [cytosol] + Calcium [cytosol] + H+ [cytosol] + Phosphate [cytosol]
   Genes: k141_234_9

3. CYO1b
   2 Ferrocytochrome c C42H53FeN8O6S2 + 0.5 O2 -> 2 Ferricytochrome c C42H52FeN8O6S2 + H2O  (cytosol)
   Genes: k141_111_13 and k141_111_14

4. Cytochrome oxidase bd (ubiquinol-8: 2 protons)
   2 H+ [cytosol] + 0.5 O2 [cytosol] + Ubiquinol-8 [cytosol] -> H2O [cytosol] + 2 H+ [extracellular space] + Ubiquinone-8 [cytosol]
   Genes: k141_246_142 or (k141_246_142 and k141_42_12) or (k141_111_12 and k141_111_13 and k141_111_14 and k141_111_15 and k141_111_16 and k141_243_149 and k141_246_142) or (k141_111_12 and k141_111_13 and k141_111_14 and k141_111_15 and k141_111_16 and k141_246_142 and k141_246_143)

5. Cytochrome oxidase bd (ubiquinol-8: 2 protons) (periplasm)
   2 H+ [cytosol] + 0.5 O2 [cytosol] + Ubiquinol-8 [cytosol] -> H2O [cytosol] + 2 H+ [periplasm] + Ubiquinone-8 [cytosol]
   Genes: (k141_243_148 and k141_243_149) or (k141_246_142 and k141_246_143) or (k141_246_141 and k141_246_142 and k141_246_143)

6. Cytochrome oxidase bo3 (ubiquinol-8: 4 protons) (periplasm)
   4 H+ [cytosol] + 0.5 O2 [cytosol] + Ubiquinol-8 [cytosol] -> H2O [cytosol] + 4 H+ [periplasm] + Ubiquinone-8 [cytosol]
   Genes: k141_111_12 and k141_111_13 and k141_111_14 and k141_111_15

7. Cytochrome c oxidase aa3  2 protons1 electron    periplasm
   2 Ferrocytochrome c C42H53FeN8O6S2 [cytosol] + 2 H+ [cytosol] + 0.5 O2 [cytosol] -> 2 Ferricytochrome c C42H52FeN8O6S2 [cytosol] + H2O [cytosol] + 2 H+ [periplasm]
   Genes: k141_111_13 and k141_111_14

8. Formate dehydrogenase (quinone-8) (periplasm)
   Formate [periplasm] + 2 H+ [cytosol] + Ubiquinone-8 [cytosol] -> CO2 [periplasm] + H+ [periplasm] + Ubiquinol-8 [cytosol]
   Genes: (k141_265_10 and k141_265_11) or (k141_192_4 and k141_192_5 and k141_192_6) or (k141_192_4 and k141_265_10 and k141_265_11) or (k141_265_10 and k141_265_11 and k141_265_9)

9. Formate dehydrogenase (quinone-8) (periplasm), EC 1.2.2.1
   Formate [periplasm] + 2 H+ [cytosol] + Ubiquinone-8 [cytosol] -> CO2 [cytosol] + H+ [periplasm] + Ubiquinol-8 [cytosol]
   Genes: (k141_192_4 and k141_192_5 and k141_192_6) or (k141_265_10 and k141_265_11 and k141_265_9)

10. Glycerol-3-phosphate dehydrogenase (ubiquinone-8)
   Glycerol 3-phosphate + Ubiquinone-8 -> Dihydroxyacetone phosphate + Ubiquinol-8  (cytosol)
   Genes: k141_180_83 or (k141_153_56 and k141_153_57) or (k141_153_55 and k141_153_56 and k141_153_57)

11. Glucose dehydrogenase (ubiquinone-8 as acceptor) (periplasm)
   D-Glucose [periplasm] + H2O [periplasm] + Ubiquinone-8 [cytosol] -> D-Gluconate [periplasm] + H+ [periplasm] + Ubiquinol-8 [cytosol]
   Genes: k141_246_40 or k141_251_13

12. Hydrogenase (ubiquinone-8: 2 protons) (periplasm)
   Hydrogen [cytosol] + 2 H+ [cytosol] + Ubiquinone-8 [cytosol] -> 2 H+ [periplasm] + Ubiquinol-8 [cytosol]
   Genes: (k141_144_12 and k141_144_9) or (k141_243_154 and k141_243_155) or (k141_243_153 and k141_243_154 and k141_243_155) or (k141_144_10 and k141_144_11 and k141_144_12 and k141_144_9) or (k141_162_30 and k141_69_59 and k141_69_60 and k141_69_62 and k141_69_63 and k141_69_64) or (k141_69_59 and k141_69_60 and k141_69_61 and k141_69_62 and k141_69_63 and k141_69_64)

13. D-lactate dehydrogenase
   D-Lactate + Ubiquinone-8 -> Pyruvate + Ubiquinol-8  (cytosol)
   Genes: k141_54_18 or (k141_10_3 and k141_10_4 and k141_10_5)

14. Pyruvate oxidase
   H2O + Pyruvate + Ubiquinone-8 -> Acetate + CO2 + Ubiquinol-8  (cytosol)
   Genes: k141_246_5

15. L-Lactate dehydrogenase (ubiquinone), EC 1.1.2.3
   L-Lactate + Ubiquinone-8 -> Pyruvate + Ubiquinol-8  (cytosol)
   Genes: k141_304_58 or (k141_259_5 and k141_259_6 and k141_259_7)

16. NADH dehydrogenase (ubiquinone-8 & 3 protons) (periplasm), EC 1.6.5.3
   4 H+ [cytosol] + NADH [cytosol] + Ubiquinone-8 [cytosol] -> 3 H+ [periplasm] + NAD+ [cytosol] + Ubiquinol-8 [cytosol]
   Genes: (k141_153_100 and k141_153_89 and k141_153_90 and k141_153_91 and k141_153_92 and k141_153_93 and k141_153_94 and k141_153_96 and k141_153_97 and k141_153_98 and k141_153_99) or (k141_153_100 and k141_153_88 and k141_153_89 and k141_153_90 and k141_153_91 and k141_153_92 and k141_153_93 and k141_153_94 and k141_153_95 and k141_153_96 and k141_153_97 and k141_153_98 and k141_153_99)

17. NADH dehydrogenase (ubiquinone-8 )
   H+ + NADH + Ubiquinone-8 -> NAD+ + Ubiquinol-8  (cytosol)
   Genes: k141_153_88 or k141_243_131 or k141_243_36 or k141_256_34 or k141_302_65 or (k141_153_100 and k141_153_88 and k141_153_89 and k141_153_90 and k141_153_91 and k141_153_92 and k141_153_93 and k141_153_94 and k141_153_95 and k141_153_96 and k141_153_97 and k141_153_98 and k141_153_99 and k141_243_36) or (k141_153_100 and k141_153_88 and k141_153_89 and k141_153_90 and k141_153_91 and k141_153_92 and k141_153_93 and k141_153_94 and k141_153_95 and k141_153_96 and k141_153_97 and k141_153_98 and k141_153_99 and k141_5_69)

18. NADPH Quinone Reductase (Ubiquinone-8)
   H+ + NADPH + Ubiquinone-8 -> NADP+ + Ubiquinol-8  (cytosol)
   Genes: k141_52_54 or k141_86_22

19. NAD transhydrogenase, EC 1.6.1.1, 1.6.1.2, 1.6.1.3
   NAD+ + NADPH -> NADH + NADP+  (cytosol)
   Genes: k141_151_9 or k141_5_69 or (k141_151_10 and k141_151_9)

20. Nitrate reductase (Ubiquinol-8)
   2 H+ [cytosol] + Nitrate [cytosol] + Ubiquinol-8 [cytosol] -> H2O [cytosol] + 2 H+ [extracellular space] + Nitrite [cytosol] + Ubiquinone-8 [cytosol]
   Genes: k141_48_11 or (k141_139_6 and k141_139_7 and k141_139_9)

21. Nitrite Reductase (NADH), EC 1.7.1.15, 1.7.1.4
   5 H+ + 3 NADH + Nitrite -> 2 H2O + 3 NAD+ + Ammonium  (cytosol)
   Genes: k141_180_28 or (k141_180_28 and k141_180_29)

22. Nitrate reductase (Ubiquinol-8) (periplasm)
   2 H+ [cytosol] + Nitrate [cytosol] + Ubiquinol-8 [cytosol] -> H2O [cytosol] + 2 H+ [periplasm] + Nitrite [cytosol] + Ubiquinone-8 [cytosol]
   Genes: (k141_139_6 and k141_139_7 and k141_139_8 and k141_139_9) or (k141_48_10 and k141_48_11 and k141_48_8 and k141_48_9)

23. Polyphosphate kinase
   ATP + Phosphate -> ADP + Diphosphate  (cytosol)
   Genes: k141_162_44

24. Polyphosphate kinase
   ATP + Diphosphate -> ADP + Inorganic triphosphate  (cytosol)
   Genes: k141_162_44

25. Quinol monooxygenase (Ubiquinol-8)
   2 O2 + Ubiquinol-8 -> 2 H+ + 2 Superoxide anion + Ubiquinone-8  (cytosol)
   Genes: k141_52_53

26. Succinate dehyrdogenase
   FADH2 + Ubiquinone-8 -> FAD + Ubiquinol-8  (cytosol)
   Genes: k141_106_3 or (k141_246_162 and k141_246_163 and k141_246_164 and k141_246_165)

27. Succinate dehydrogenase (irreversible)
   Ubiquinone-8 + Succinate -> Fumarate + Ubiquinol-8  (cytosol)
   Genes: (k141_246_162 and k141_246_163) or (k141_246_162 and k141_246_163 and k141_246_165) or (k141_246_162 and k141_246_163 and k141_246_164 and k141_246_165)

28. Tetrathionate Dehydrogenase ubiquinone 8  periplasm
   Ubiquinol-8 [cytosol] + Tetrathionate [periplasm] -> 2 H+ [periplasm] + Ubiquinone-8 [cytosol] + 2 Thiosulfate [periplasm]
   Genes: k141_46_132

29. Thiosulfate Dehydrogenase menaquinone 8  periplasm
   2 H+ [periplasm] + Menaquinol 8 [cytosol] + Thiosulfate [periplasm] -> Hydrogen sulfide [periplasm] + 2 H+ [cytosol] + Menaquinone 8 [cytosol] + Sulfite [periplasm]
   Genes: k141_161_8 and k141_253_25 and k141_253_26

30. Formate Dehydrogenase (menaquinone-8) (periplasm)
   Formate [periplasm] + 2 H+ [cytosol] + Menaquinone 8 [cytosol] -> CO2 [periplasm] + H+ [periplasm] + Menaquinol 8 [cytosol]
   Genes: (k141_265_10 and k141_265_11) or (k141_192_4 and k141_192_5 and k141_192_6) or (k141_192_4 and k141_265_10 and k141_265_11) or (k141_265_10 and k141_265_11 and k141_265_9)

31. Cytochrome oxidase bd (menaquinol-8: 2 protons) (periplasm)
   2 H+ [cytosol] + Menaquinol 8 [cytosol] + 0.5 O2 [cytosol] -> H2O [cytosol] + 2 H+ [periplasm] + Menaquinone 8 [cytosol]
   Genes: (k141_243_148 and k141_243_149) or (k141_246_142 and k141_246_143) or (k141_246_142 and k141_246_143 and k141_42_11 and k141_42_12)

32. Formate Dehydrogenase (menaquinone-8) (periplasm), EC 1.2.2.1
   Formate [periplasm] + 2 H+ [cytosol] + Menaquinone 8 [cytosol] -> CO2 [cytosol] + H+ [periplasm] + Menaquinol 8 [cytosol]
   Genes: (k141_192_4 and k141_192_5 and k141_192_6) or (k141_265_10 and k141_265_11 and k141_265_9)

33. Dimethyl sulfoxide reductase (Menaquinol 8) (periplasm)
   Dimethyl sulfoxide [periplasm] + Menaquinol 8 [cytosol] -> Dimethyl sulfide [periplasm] + H2O [periplasm] + Menaquinone 8 [cytosol]
   Genes: k141_106_180 or k141_161_7 or (k141_106_180 and k141_106_181) or (k141_161_7 and k141_161_8) or (k141_161_6 and k141_161_7 and k141_161_8) or (k141_151_22 and k141_151_24 and k141_151_25 and k141_161_7)

34. Glycerol-3-phosphate dehydrogenase (menaquinone-8)
   Glycerol 3-phosphate + Menaquinone 8 -> Dihydroxyacetone phosphate + Menaquinol 8  (cytosol)
   Genes: k141_180_83 or (k141_153_56 and k141_153_57) or (k141_153_55 and k141_153_56 and k141_153_57)

35. Nitrate reductase (Menaquinol-8)
   2 H+ [cytosol] + Menaquinol 8 [cytosol] + Nitrate [cytosol] -> H2O [cytosol] + 2 H+ [extracellular space] + Menaquinone 8 [cytosol] + Nitrite [cytosol]
   Genes: k141_139_6 and k141_139_7 and k141_139_9 and k141_48_11

36. Hydrogenase (menaquinone8: 2 protons) (periplasm)
   Hydrogen [cytosol] + 2 H+ [cytosol] + Menaquinone 8 [cytosol] -> 2 H+ [periplasm] + Menaquinol 8 [cytosol]
   Genes: (k141_144_12 and k141_144_9) or (k141_243_154 and k141_243_155) or (k141_243_153 and k141_243_154 and k141_243_155) or (k141_144_10 and k141_144_11 and k141_144_12 and k141_144_9)

37. Nitrate reductase (Menaquinol-8) (periplasm)
   2 H+ [cytosol] + Menaquinol 8 [cytosol] + Nitrate [cytosol] -> H2O [cytosol] + 2 H+ [periplasm] + Menaquinone 8 [cytosol] + Nitrite [cytosol]
   Genes: (k141_48_10 and k141_48_11) or (k141_48_10 and k141_48_11 and k141_48_8) or (k141_139_6 and k141_139_7 and k141_139_8 and k141_139_9) or (k141_48_10 and k141_48_11 and k141_48_8 and k141_48_9)

38. L-Lactate dehydrogenase (menaquinone), EC 1.1.2.3
   L-Lactate + Menaquinone 8 -> Menaquinol 8 + Pyruvate  (cytosol)
   Genes: k141_304_58 or (k141_259_5 and k141_259_6 and k141_259_7)

39. Quinol monooxygenase (menaquinol 8)
   Menaquinol 8 + 2 O2 -> 2 H+ + Menaquinone 8 + 2 Superoxide anion  (cytosol)
   Genes: k141_52_53

40. NADH dehydrogenase (menaquinone-8 & 0 protons)
   H+ + Menaquinone 8 + NADH -> Menaquinol 8 + NAD+  (cytosol)
   Genes: k141_243_131 or k141_243_36 or k141_256_34 or k141_302_65 or (k141_153_88 and k141_153_89 and k141_153_90 and k141_153_91 and k141_153_92 and k141_153_95 and k141_153_96 and k141_153_98 and k141_153_99 and k141_69_59) or (k141_153_100 and k141_153_88 and k141_153_89 and k141_153_90 and k141_153_91 and k141_153_92 and k141_153_93 and k141_153_94 and k141_153_95 and k141_153_96 and k141_153_97 and k141_153_98 and k141_153_99 and k141_243_36) or (k141_153_100 and k141_153_88 and k141_153_89 and k141_153_90 and k141_153_91 and k141_153_92 and k141_153_93 and k141_153_94 and k141_153_95 and k141_153_96 and k141_153_97 and k141_153_98 and k141_153_99 and k141_5_69)

41. Tetrathionate Dehydrogenase menaquinone 8  periplasm
   Menaquinol 8 [cytosol] + Tetrathionate [periplasm] -> 2 H+ [periplasm] + Menaquinone 8 [cytosol] + 2 Thiosulfate [periplasm]
   Genes: k141_46_132

42. NADH dehydrogenase (menaquinone-8 & 3 protons) (periplasm), EC 1.6.5.3
   4 H+ [cytosol] + Menaquinone 8 [cytosol] + NADH [cytosol] -> 3 H+ [periplasm] + Menaquinol 8 [cytosol] + NAD+ [cytosol]
   Genes: (k141_153_100 and k141_153_89 and k141_153_90 and k141_153_91 and k141_153_92 and k141_153_93 and k141_153_94 and k141_153_96 and k141_153_97 and k141_153_98 and k141_153_99) or (k141_153_100 and k141_153_88 and k141_153_89 and k141_153_90 and k141_153_91 and k141_153_92 and k141_153_93 and k141_153_94 and k141_153_95 and k141_153_96 and k141_153_97 and k141_153_98 and k141_153_99)

43. Trimethylamine N-oxide reductase (menaquinol 8) (periplasm)
   H+ [periplasm] + Menaquinol 8 [cytosol] + Trimethylamine N-oxide [periplasm] -> H2O [periplasm] + Menaquinone 8 [cytosol] + Trimethylamine [periplasm]
   Genes: k141_106_180 or (k141_106_180 and k141_106_181) or (k141_243_138 and k141_243_139)

44. NADPH Quinone Reductase (Menaquinone-8)
   H+ + Menaquinone 8 + NADPH -> Menaquinol 8 + NADP+  (cytosol)
   Genes: k141_243_131 or k141_52_54 or (k141_153_95 and k141_162_9)

45. Thiosulfate Dehydrogenase Demethylmenaquinol 8  periplasm
   2-Demethylmenaquinol 8 [cytosol] + 2 H+ [periplasm] + Thiosulfate [periplasm] -> 2-Demethylmenaquinone 8 [cytosol] + Hydrogen sulfide [periplasm] + 2 H+ [cytosol] + Sulfite [periplasm]
   Genes: k141_161_8 and k141_253_25 and k141_253_26

46. Glycerol-3-phosphate dehydrogenase (demethylmenaquinone-8), EC 1.1.99.5
   2-Demethylmenaquinone 8 + Glycerol 3-phosphate -> 2-Demethylmenaquinol 8 + Dihydroxyacetone phosphate  (cytosol)
   Genes: (k141_153_56 and k141_153_57) or (k141_153_55 and k141_153_56 and k141_153_57)

47. Dimethyl sulfoxide reductase (Demethylmenaquinol 8) (periplasm)
   2-Demethylmenaquinol 8 [cytosol] + Dimethyl sulfoxide [periplasm] -> 2-Demethylmenaquinone 8 [cytosol] + Dimethyl sulfide [periplasm] + H2O [periplasm]
   Genes: k141_106_180 or k141_161_7 or (k141_106_180 and k141_106_181) or (k141_161_7 and k141_161_8) or (k141_161_6 and k141_161_7 and k141_161_8)

48. Hydrogenase (Demethylmenaquinone-8: 2 protons) (periplasm), EC 1.18.99.1
   2-Demethylmenaquinone 8 [cytosol] + Hydrogen [cytosol] + 2 H+ [cytosol] -> 2-Demethylmenaquinol 8 [cytosol] + 2 H+ [periplasm]
   Genes: (k141_144_12 and k141_144_9) or (k141_243_154 and k141_243_155) or (k141_243_153 and k141_243_154 and k141_243_155) or (k141_144_10 and k141_144_11 and k141_144_12 and k141_144_9)

49. Tetrathionate Dehydrogenase Demethylmenaquinol 8 periplasm
   2-Demethylmenaquinol 8 [cytosol] + Tetrathionate [periplasm] -> 2-Demethylmenaquinone 8 [cytosol] + 2 H+ [periplasm] + 2 Thiosulfate [periplasm]
   Genes: k141_46_132

50. NADH dehydrogenase (demethylmenaquinone-8 & 3 protons) (periplasm), EC 1.6.5.3
   2-Demethylmenaquinone 8 [cytosol] + 4 H+ [cytosol] + NADH [cytosol] -> 2-Demethylmenaquinol 8 [cytosol] + 3 H+ [periplasm] + NAD+ [cytosol]
   Genes: (k141_153_100 and k141_153_89 and k141_153_90 and k141_153_91 and k141_153_92 and k141_153_93 and k141_153_94 and k141_153_96 and k141_153_97 and k141_153_98 and k141_153_99) or (k141_153_100 and k141_153_88 and k141_153_89 and k141_153_90 and k141_153_91 and k141_153_92 and k141_153_93 and k141_153_94 and k141_153_95 and k141_153_96 and k141_153_97 and k141_153_98 and k141_153_99)

51. Trimethylamine N-oxide reductase (demethylmenaquinol 8) (periplasm)
   2-Demethylmenaquinol 8 [cytosol] + H+ [periplasm] + Trimethylamine N-oxide [periplasm] -> 2-Demethylmenaquinone 8 [cytosol] + H2O [periplasm] + Trimethylamine [periplasm]
   Genes: k141_106_180 or (k141_106_180 and k141_106_181) or (k141_243_138 and k141_243_139)

52. NADH dehydrogenase (demethylmenaquinone-8 & 0 protons)
   2-Demethylmenaquinone 8 + H+ + NADH -> 2-Demethylmenaquinol 8 + NAD+  (cytosol)
   Genes: k141_243_131 or k141_243_36 or k141_256_34 or k141_302_65 or (k141_153_88 and k141_153_89 and k141_153_90 and k141_153_91 and k141_153_92 and k141_153_95 and k141_153_96 and k141_153_98 and k141_153_99 and k141_69_59) or (k141_153_100 and k141_153_88 and k141_153_89 and k141_153_90 and k141_153_91 and k141_153_92 and k141_153_93 and k141_153_94 and k141_153_95 and k141_153_96 and k141_153_97 and k141_153_98 and k141_153_99 and k141_243_36) or (k141_153_100 and k141_153_88 and k141_153_89 and k141_153_90 and k141_153_91 and k141_153_92 and k141_153_93 and k141_153_94 and k141_153_95 and k141_153_96 and k141_153_97 and k141_153_98 and k141_153_99 and k141_5_69)

53. NADPH Quinone Reductase (2-Demethylmenaquinone-8)
   2-Demethylmenaquinone 8 + H+ + NADPH -> 2-Demethylmenaquinol 8 + NADP+  (cytosol)
   Genes: k141_52_54

54. Thiosulfate Dehydrogenase ubiquinone 8  periplasm
   2 H+ [periplasm] + Ubiquinol-8 [cytosol] + Thiosulfate [periplasm] -> Hydrogen sulfide [periplasm] + 2 H+ [cytosol] + Ubiquinone-8 [cytosol] + Sulfite [periplasm]
   Genes: k141_161_8 and k141_253_25 and k141_253_26

55. NAD(P) transhydrogenase, EC 1.6.1.1
   2 H+ [extracellular space] + NADH [cytosol] + NADP+ [cytosol] -> 2 H+ [cytosol] + NAD+ [cytosol] + NADPH [cytosol]
   Genes: k141_5_69

56. NAD(P) transhydrogenase (periplasm), EC 1.6.1.1
   2 H+ [periplasm] + NADH [cytosol] + NADP+ [cytosol] -> 2 H+ [cytosol] + NAD+ [cytosol] + NADPH [cytosol]
   Genes: k141_5_69 or (k141_151_10 and k141_151_9)

57. Thioredoxin reductase (NADPH), EC 1.6.4.5, 1.8.1.9
   H+ + NADPH + Oxidized thioredoxin -> NADP+ + Reduced thioredoxin  (cytosol)
   Genes: k141_107_16 or k141_180_175 or k141_219_21 or k141_250_16 or k141_277_63 or k141_42_13 or (k141_107_16 and k141_180_175) or (k141_107_16 and k141_42_13) or (k141_277_63 and k141_42_13)

58. Trithionate Reductase
   Ubiquinol-8 [cytosol] + Trithionate [extracellular space] -> 4 H+ [cytosol] + Ubiquinone-8 [cytosol] + Sulfite [extracellular space] + Thiosulfate [extracellular space]
   Genes: k141_46_132

59. Crotonobetainyl-CoA: carnitine CoA transferase, EC 2.8.3.21
   L-Carnitine + Crotonobetainyl-CoA <-> L-Carnitinyl-CoA + Crotonobetaine  (cytosol)
   Genes: k141_302_73

60. Carnityl-CoA dehydratse, EC 4.2.1.149
   L-Carnitinyl-CoA <-> Crotonobetainyl-CoA + H2O  (cytosol)
   Genes: k141_302_75

Genes: k141_256_10, k141_256_11, k141_256_12, k141_256_13, k141_256_14, k141_256_15, k141_256_16, k141_256_9, k141_256_8, k141_234_9, k141_302_73, k141_302_75, k141_111_13, k141_111_14, k141_246_142, k141_42_12, k141_111_12, k141_111_15, k141_111_16, k141_243_149, k141_246_143, k141_243_148, k141_42_11, k141_246_141, k141_106_180, k141_161_7, k141_106_181, k141_161_8, k141_161_6, k141_151_22, k141_151_24, k141_151_25, k141_265_10, k141_265_11, k141_192_4, k141_192_5, k141_192_6, k141_265_9, k141_180_83, k141_153_56, k141_153_57, k141_153_55, k141_246_40, k141_251_13, k141_144_12, k141_144_9, k141_243_154, k141_243_155, k141_243_153, k141_144_10, k141_144_11, k141_162_30, k141_69_59, k141_69_60, k141_69_62, k141_69_63, k141_69_64, k141_69_61, k141_54_18, k141_10_3, k141_10_4, k141_10_5, k141_304_58, k141_259_5, k141_259_6, k141_259_7, k141_243_131, k141_243_36, k141_256_34, k141_302_65, k141_153_88, k141_153_89, k141_153_90, k141_153_91, k141_153_92, k141_153_95, k141_153_96, k141_153_98, k141_153_99, k141_153_100, k141_153_93, k141_153_94, k141_153_97, k141_5_69, k141_52_54, k141_86_22, k141_162_9, k141_151_9, k141_151_10, k141_48_11, k141_139_6, k141_139_7, k141_139_9, k141_139_8, k141_48_10, k141_48_8, k141_48_9, k141_180_28, k141_180_29, k141_246_5, k141_162_44, k141_52_53, k141_106_3, k141_246_162, k141_246_163, k141_246_164, k141_246_165, k141_46_132, k141_243_138, k141_243_139, k141_107_16, k141_180_175, k141_219_21, k141_250_16, k141_277_63, k141_42_13, k141_253_25, k141_253_26

Subsystem: Oxidative Phosphorylation